One subsystem of blankName (saracardoso/Metabolic_Models), a genome-scale metabolic model of Homo sapiens: 40 reactions and 39 genes.

1. MAR03877, EC 3.3.1.1
   H2O + SAH => adenosine + homocysteine  (cytosol)
   Genes: AHCY or AHCYL2 or AHCYL1
   Evidence: PMID 8093102 Closed in the default model.

2. MAR03879, EC 4.2.1.22
   homocysteine + serine => H2O + L-cystathionine  (cytosol)
   Genes: CBS
   Evidence: PMID 681363 Closed in the default model.

3. MAR03881, EC 4.4.1.1
   H2O + L-cystathionine => 2-oxobutyrate + cysteine + H+ + NH3  (cytosol)
   Genes: CTH
   Evidence: PMID 10212249, 629532

4. MAR03912, EC 2.6.1.1, 2.6.1.3
   AKG + cysteine <=> glutamate + mercaptopyruvate  (cytosol)
   Genes: GOT1 or GOT2
   Evidence: PMID 7426616, 7719646

5. MAR05391, EC 2.6.1.5
   4-methylthio-2-oxobutanoic acid + glutamate => AKG + methionine  (cytosol)
   Genes: TAT

6. MAR08066, EC 2.6.1.1, 2.6.1.3
   3-sulfopyruvate + glutamate <=> AKG + L-cysteate  (cytosol)
   Genes: GOT1 or GOT2

7. MAR03875, EC 2.5.1.6
   ATP + H2O + methionine => Pi + PPi + SAM  (cytosol)
   Genes: MAT2B or MAT1A or MAT2A
   Evidence: PMID 7213623 Closed in the default model.

8. MAR05390, EC 1.4.3.2
   H2O + methionine + O2 => 4-methylthio-2-oxobutanoic acid + H+ + H2O2 + NH3  (cytosol)
   Genes: IL4I1 Closed in the default model.

9. Methionine Transaminase, EC 3.1.1.3
   methionine + pyruvate => alanine + 4-Methyl-Thio-Oxo-Butyrate  (cytosol)
   Evidence: PMID 1770796, 3689352, 7848263, 619045 Closed in the default model.

10. Methionine Decarboxylase, EC 3.1.1.3
   H+ + 4-Methyl-Thio-Oxo-Butyrate => CO2 + 3-Methyl-Thio-Propionate  (cytosol)
   Evidence: PMID 100496, 619045 Closed in the default model.

11. MAR03928, EC 2.8.1.2
   H+ + mercaptopyruvate + sulfite => H2S2O3 + pyruvate  (cytosol)
   Genes: MPST or TST
   Evidence: PMID 1953758, 851908 Closed in the default model.

12. L-Cysteine L-Homocysteine-Lyase (Deaminating), EC 4.4.1.1
   cysteine + H2O <=> H+ + H2S + NH4+ + pyruvate  (cytosol)
   Genes: CTH
   Evidence: PMID 10212249, 629532

13. MAR04323, EC 4.2.1.22
   H+ + H2S + serine => cysteine + H2O  (cytosol)
   Genes: CBS
   Evidence: PMID 681363 Closed in the default model.

14. MAR03996, EC 1.8.1.6
   cystine + H+ + NADH <=> 2 cysteine + NAD+  (cytosol)

15. MAR04302, EC 4.4.1.1, 4.4.1.8
   cysteine + H2O => 2 H+ + H2S + NH3 + pyruvate  (cytosol)
   Genes: CTH
   Evidence: PMID 10212249, 629532

16. MAR08685
   3-mercaptolactate + cysteine + NAD+ => 3-mercaptolactate-cysteine-disulfide + H+ + NADH  (cytosol) Closed in the default model.

17. Formation of Sulfocysteine
   cysteine + H+ + sulfite => S-Sulfo-L-Cysteine  (cytosol)
   Evidence: PMID 2621485 Closed in the default model.

18. MAR06515, EC 2.8.1.2
   mercaptopyruvate + sulfite => pyruvate + thiosulfate  (cytosol)
   Genes: MPST or TST

19. MAR06518, EC 2.8.1.2
   hydrogen-cyanide + mercaptopyruvate => H+ + pyruvate + thiocyanate  (cytosol)
   Genes: MPST or TST

20. MAR03917, EC 2.1.1.13
   5-methyl-THF + homocysteine => H+ + methionine + THF  (cytosol)
   Genes: MTR
   Evidence: PMID 7961628, 9013615

21. MAR03920, EC 3.1.1.2
   H2O + homocysteine-thiolactone <=> H+ + homocysteine  (cytosol)
   Genes: PON1 or PON3 or PON2
   Evidence: PMID 12234471, 11226414

22. Formation of Homocystine
   2 GSH + L-Homocystine <=> GSSG + 2 homocysteine  (cytosol)
   Evidence: PMID 6808450, 24302617

23. MAR03919, EC 3.5.1.14
   H2O + N-acetylmethionine => acetate + methionine  (cytosol)
   Genes: ABHD14A-ACY1 or ACY1
   Evidence: PMID 9518469 Closed in the default model.

24. MAR03995, EC 1.8.1.9
   cystine + H+ + NADPH => 2 cysteine + NADP+  (cytosol)
   Genes: ATG9B or TXNRD2 or TXNRD3 or TXNRD1
   Evidence: PMID 18042542 Closed in the default model.

25. MAR05381
   PAPS + thioredoxin => 2 H+ + oxidized thioredoxin + PAP + sulfite  (cytosol)
   Genes: SULT1A3

26. MAR05385, EC 5.3.1.23
   methylthioribose-1p => S-methyl-5-thio-D-ribulose-1-phosphate  (cytosol)
   Genes: MRI1

27. MAR05386, EC 4.2.1.109
   S-methyl-5-thio-D-ribulose-1-phosphate => 2,3-diketo-5-methylthiopentyl-1-phosphate + H2O  (cytosol)
   Genes: APIP

28. Acireductone Synthase, EC 3.1.3.77
   2,3-diketo-5-methylthiopentyl-1-phosphate + H2O => 1,2-dihydroxy-5-(methylthio)pent-1-en-3-one + Pi  (cytosol)
   Genes: ENOPH1
   Evidence: PMID 21749716

29. Acireductone Dixoygenase 1, EC 1.13.11.54
   1,2-dihydroxy-5-(methylthio)pent-1-en-3-one + O2 => 4-methylthio-2-oxobutanoic acid + formate + 2 H+  (cytosol)
   Genes: ADI1
   Evidence: PMID 21749716

30. MAR05418, EC 2.3.1.1
   CoA + H+ + N-acetylmethionine => acetyl-CoA + methionine  (mitochondria)
   Genes: NAGS
   Evidence: PMID 12594532, 12459178 Closed in the default model.

31. MAR05419, EC 2.3.1.1
   CoA + H+ + N-acetyl-L-cysteine <=> acetyl-CoA + cysteine  (mitochondria)
   Genes: NAGS
   Evidence: PMID 8898873, 7126172

32. MAR06519, EC 1.1.1.27
   3-mercaptolactate + NAD+ => H+ + mercaptopyruvate + NADH  (cytosol)
   Genes: LDHB or UEVLD or LDHC or LDHAL6A or LDHAL6B Closed in the default model.

33. MAR06520, EC 2.8.1.1
   hydrogen-cyanide + thiosulfate => H+ + sulfite + thiocyanate  (mitochondria)
   Genes: MPST or TST
   Evidence: PMID 1953758, 9070219 Closed in the default model.

34. MAR04189, EC 1.8.3.1
   H2O + O2 + sulfite => H2O2 + sulfate  (mitochondria)
   Genes: SUOX
   Evidence: PMID 12763039, 16475804, 17459792 Closed in the default model.

35. MAR08062
   dehydroalanine + NADPH + PAPS => L-cysteate + NADP+ + PAP  (cytosol)
   Genes: SULT1A3 Closed in the default model.

36. MAR08068, EC 1.1.1.37
   (S)-3-sulfolactate + NAD+ <=> 3-sulfopyruvate + H+ + NADH  (cytosol)
   Genes: MDH1 or MDH1B

37. MAR08069, EC 1.1.1.37
   (S)-3-sulfolactate + NAD+ <=> 3-sulfopyruvate + H+ + NADH  (mitochondria)
   Genes: MDH2

38. MAR08067, EC 2.6.1.1, 2.6.1.3
   3-sulfopyruvate + glutamate <=> AKG + L-cysteate  (mitochondria)
   Genes: GOT2

39. MAR08682
   cystine + 2 GSH => 2 cysteine + GSSG  (cytosol) Closed in the default model.

40. Hypotaurine Oxidase, Extracellular
   O2 + 2 hypotaurine => 2 taurine  (extracellular) Closed in the default model.

Subsystem: Cysteine and methionine metabolism